A KEGG organism pathway
Organism: Nitratidesulfovibrio vulgaris Hildenborough (Prokaryotes > Bacteria > Thermodesulfobacteriota > Nitratidesulfovibrio)
Derived from the reference map by orthology, which does not show that the pathway is active here.

Reaction sequence 1
1. Pyruvate => (S)-2-Acetolactate. (S)-2-Acetolactate + CO2 <=> 2 Pyruvate (R00226, EC 2.2.1.6). Catalysed by acetolactate synthase I/II/III large subunit: ilvB-1 (DVU_0360), ilvB-2 (DVU_1376), DVU_3293; acetolactate synthase I/III small subunit: DVU_0361, ilvN-1 (DVU_0626), ilvN-2 (DVU_1377).
2. (S)-2-Acetolactate <=> 3-Hydroxy-3-methyl-2-oxobutanoic acid (R05071, EC 1.1.1.86). Catalysed by ketol-acid reductoisomerase: ilvC (DVU_1378).
3. 3-Hydroxy-3-methyl-2-oxobutanoic acid => (R)-2,3-Dihydroxy-3-methylbutanoate. (R)-2,3-Dihydroxy-3-methylbutanoate + NADP+ <=> 3-Hydroxy-3-methyl-2-oxobutanoic acid + NADPH + H+ (R04440, EC 1.1.1.86). Catalysed by ketol-acid reductoisomerase: ilvC.
  Alternative to steps 2-3: (S)-2-Acetolactate => (R)-2,3-Dihydroxy-3-methylbutanoate. (R)-2,3-Dihydroxy-3-methylbutanoate + NADP+ <=> (S)-2-Acetolactate + NADPH + H+ (R04439, EC 1.1.1.86). Catalysed by ketol-acid reductoisomerase: ilvC.
4. (R)-2,3-Dihydroxy-3-methylbutanoate => 3-Methyl-2-oxobutanoic acid. (R)-2,3-Dihydroxy-3-methylbutanoate <=> 3-Methyl-2-oxobutanoic acid + H2O (R04441, EC 4.2.1.9). Catalysed by dihydroxy-acid dehydratase: ilvD (DVU_3373).
5. 3-Methyl-2-oxobutanoic acid <=> L-Valine. L-Valine + 2-Oxoglutarate <=> 3-Methyl-2-oxobutanoic acid + L-Glutamate (R01214, EC 2.6.1.42). Catalysed by branched-chain amino acid aminotransferase: DVU_3047, ilvE (DVU_3197).
6. New starting compound: 2-Oxobutanoate => (S)-2-Aceto-2-hydroxybutanoate. Pyruvate + 2-Oxobutanoate <=> (S)-2-Aceto-2-hydroxybutanoate + CO2 (R08648, EC 2.2.1.6). Catalysed by acetolactate synthase I/II/III large subunit: ilvB-1, ilvB-2, DVU_3293; acetolactate synthase I/III small subunit: DVU_0361, ilvN-1, ilvN-2.
7. (S)-2-Aceto-2-hydroxybutanoate <=> (R)-3-Hydroxy-3-methyl-2-oxopentanoate (R05069, EC 1.1.1.86). Catalysed by ketol-acid reductoisomerase: ilvC.
8. (R)-3-Hydroxy-3-methyl-2-oxopentanoate => (R)-2,3-Dihydroxy-3-methylpentanoate. (R)-2,3-Dihydroxy-3-methylpentanoate + NADP+ <=> (R)-3-Hydroxy-3-methyl-2-oxopentanoate + NADPH + H+ (R05068, EC 1.1.1.86). Catalysed by ketol-acid reductoisomerase: ilvC.
9. (R)-2,3-Dihydroxy-3-methylpentanoate => (S)-3-Methyl-2-oxopentanoic acid. (R)-2,3-Dihydroxy-3-methylpentanoate <=> (S)-3-Methyl-2-oxopentanoic acid + H2O (R05070, EC 4.2.1.9). Catalysed by dihydroxy-acid dehydratase: ilvD.
10. (S)-3-Methyl-2-oxopentanoic acid <=> L-Isoleucine. L-Isoleucine + 2-Oxoglutarate <=> (S)-3-Methyl-2-oxopentanoic acid + L-Glutamate (R02199, EC 2.6.1.42). Catalysed by branched-chain amino acid aminotransferase: DVU_3047, ilvE.

Reaction sequence 2
1. Oxaloacetate + Acetyl-CoA => Citrate. Citrate + CoA <=> Acetyl-CoA + H2O + Oxaloacetate (R00351, EC 2.3.3.3). Catalysed by citrate (Re)-synthase: DVU_0398.
2. Citrate => Isocitrate. Citrate <=> cis-Aconitate + H2O (R01325, EC 4.2.1.3). Catalysed by aconitate hydratase: DVU_1064. Then: Isocitrate <=> cis-Aconitate + H2O (R01900, EC 4.2.1.3). Catalysed by aconitate hydratase: DVU_1064. Alternatively: Citrate <=> Isocitrate (R01324, EC 4.2.1.3). Catalysed by aconitate hydratase: DVU_1064.
3. Isocitrate => 2-Oxoglutarate. Isocitrate + NADP+ <=> Oxalosuccinate + NADPH + H+ (R01899, EC 1.1.1.42). Catalysed by isocitrate dehydrogenase: icd (DVU_0477). Then: Oxalosuccinate <=> 2-Oxoglutarate + CO2 (R00268, EC 1.1.1.42). Catalysed by isocitrate dehydrogenase: icd. Alternatively: Isocitrate + NADP+ <=> 2-Oxoglutarate + CO2 + NADPH + H+ (R00267, EC 1.1.1.42). Catalysed by isocitrate dehydrogenase: icd.

Reaction sequence 3
1. L-Glutamate => N-Acetyl-L-glutamate. Acetyl-CoA + L-Glutamate <=> CoA + N-Acetyl-L-glutamate (R00259, EC 2.3.1.1). Catalysed by amino-acid N-acetyltransferase: DVU_1587; glutamate N-acetyltransferase / amino-acid N-acetyltransferase: argJ (DVU_0823).
2. N-Acetyl-L-glutamate => N-Acetyl-L-glutamate 5-phosphate. ATP + N-Acetyl-L-glutamate <=> ADP + N-Acetyl-L-glutamate 5-phosphate (R02649, EC 2.7.2.8). Catalysed by acetylglutamate kinase: argB (DVU_1466).
3. N-Acetyl-L-glutamate 5-phosphate => N-Acetyl-L-glutamate 5-semialdehyde. N-Acetyl-L-glutamate 5-semialdehyde + Orthophosphate + NADP+ <=> N-Acetyl-L-glutamate 5-phosphate + NADPH + H+ (R03443, EC 1.2.1.38). Catalysed by N-acetyl-gamma-glutamyl-phosphate reductase: argC (DVU_0492).
4. N-Acetyl-L-glutamate 5-semialdehyde => N-Acetylornithine. N-Acetylornithine + 2-Oxoglutarate <=> N-Acetyl-L-glutamate 5-semialdehyde + L-Glutamate (R02283, EC 2.6.1.11). Catalysed by acetylornithine/N-succinyldiaminopimelate aminotransferase: argD (DVU_2347).
5. N-Acetylornithine => L-Ornithine. N-Acetylornithine + L-Glutamate <=> L-Ornithine + N-Acetyl-L-glutamate (R02282, EC 2.3.1.35). Catalysed by glutamate N-acetyltransferase / amino-acid N-acetyltransferase: argJ.

Reaction sequence 4
1. 3-Methyl-2-oxobutanoic acid + Acetyl-CoA => alpha-Isopropylmalate. alpha-Isopropylmalate + CoA <=> Acetyl-CoA + 3-Methyl-2-oxobutanoic acid + H2O (R01213, EC 2.3.3.13). Catalysed by 2-isopropylmalate synthase: DVU_1914, leuA (DVU_2981).
2. alpha-Isopropylmalate => (2R,3S)-3-Isopropylmalate. alpha-Isopropylmalate <=> 2-Isopropylmaleate + H2O (R03968, EC 4.2.1.33). Catalysed by 3-isopropylmalate/(R)-2-methylmalate dehydratase large subunit: DVU_2982; 3-isopropylmalate/(R)-2-methylmalate dehydratase small subunit: leuD (DVU_2983). Then: (2R,3S)-3-Isopropylmalate <=> 2-Isopropylmaleate + H2O (R04001, EC 4.2.1.33). Catalysed by 3-isopropylmalate/(R)-2-methylmalate dehydratase large subunit: DVU_2982; 3-isopropylmalate/(R)-2-methylmalate dehydratase small subunit: leuD.
3. (2R,3S)-3-Isopropylmalate => 4-Methyl-2-oxopentanoate. (2R,3S)-3-Isopropylmalate + NAD+ <=> (2S)-2-Isopropyl-3-oxosuccinate + NADH + H+ (R04426, EC 1.1.1.85). Catalysed by 3-isopropylmalate dehydrogenase: leuB (DVU_2985). Then: 4-Methyl-2-oxopentanoate + CO2 <=> (2S)-2-Isopropyl-3-oxosuccinate (R01652). Non-enzymatic.

Reaction sequence 5 (genes listed for only part of it)
1. Pyruvate + Thiamin diphosphate => 2-(alpha-Hydroxyethyl)thiamine diphosphate. Pyruvate + Thiamin diphosphate <=> 2-(alpha-Hydroxyethyl)thiamine diphosphate + CO2 (R00014, EC 2.2.1.6). Catalysed by acetolactate synthase I/II/III large subunit: ilvB-1, ilvB-2, DVU_3293; acetolactate synthase I/III small subunit: DVU_0361, ilvN-1, ilvN-2.
2. 2-(alpha-Hydroxyethyl)thiamine diphosphate + Enzyme N6-(lipoyl)lysine => [Dihydrolipoyllysine-residue acetyltransferase] S-acetyldihydrolipoyllysine + Thiamin diphosphate. Reaction R03270. No gene is listed for this step.
3. [Dihydrolipoyllysine-residue acetyltransferase] S-acetyldihydrolipoyllysine => Acetyl-CoA + Enzyme N6-(dihydrolipoyl)lysine. Reaction R02569. No gene is listed for this step.
  Alternative to steps 1-3: Pyruvate => Acetyl-CoA. Pyruvate + CoA + NAD+ <=> Acetyl-CoA + CO2 + NADH + H+ (R00209, EC 1.2.1.104). Catalysed by dihydrolipoyl dehydrogenase: lpdA (DVU_1423). Alternatively: 2 Reduced ferredoxin + Acetyl-CoA + CO2 + 2 H+ <=> 2 Oxidized ferredoxin + Pyruvate + CoA (R01196, EC 1.2.7.1, 1.2.7.11). Catalysed by 2-oxoglutarate/2-oxoacid ferredoxin oxidoreductase subunit alpha: porA (DVU_1569), DVU_1945, DVU_3349; 2-oxoglutarate/2-oxoacid ferredoxin oxidoreductase subunit beta: porB (DVU_1570), DVU_1946, DVU_3348; pyruvate-ferredoxin/flavodoxin oxidoreductase: poR (DVU_3025). Alternatively: Pyruvate + CoA + Oxidized flavodoxin <=> Acetyl-CoA + CO2 + Reduced flavodoxin (R10866, EC 1.2.8.1). Catalysed by pyruvate-ferredoxin/flavodoxin oxidoreductase: poR.
4. Enzyme N6-(dihydrolipoyl)lysine => Enzyme N6-(lipoyl)lysine. Enzyme N6-(dihydrolipoyl)lysine + NAD+ <=> Enzyme N6-(lipoyl)lysine + NADH + H+ (R07618, EC 1.8.1.4). Catalysed by dihydrolipoyl dehydrogenase: lpdA.

Reaction sequence 6 (genes listed for only part of it)
1. Pyruvate => (R)-2-Methylmalate. Reaction R07399. No gene is listed for this step.
2. (R)-2-Methylmalate => 2-Methylmaleate. (R)-2-Methylmalate <=> 2-Methylmaleate + H2O (R03896, EC 4.2.1.35). Catalysed by 3-isopropylmalate/(R)-2-methylmalate dehydratase large subunit: DVU_2982; 3-isopropylmalate/(R)-2-methylmalate dehydratase small subunit: leuD.
3. 2-Methylmaleate => D-erythro-3-Methylmalate. 2-Methylmaleate + H2O <=> D-erythro-3-Methylmalate (R03898, EC 4.2.1.35). Catalysed by 3-isopropylmalate/(R)-2-methylmalate dehydratase large subunit: DVU_2982; 3-isopropylmalate/(R)-2-methylmalate dehydratase small subunit: leuD.
4. D-erythro-3-Methylmalate => 2-Oxobutanoate. 2-Oxobutanoate + CO2 + NADH + H+ <=> D-erythro-3-Methylmalate + NAD+ (R00994, EC 1.1.1.85). Catalysed by 3-isopropylmalate dehydrogenase: leuB.

Further reactions
  L-Aspartate => 4-Phospho-L-aspartate. ATP + L-Aspartate <=> ADP + 4-Phospho-L-aspartate (R00480, EC 2.7.2.4). Catalysed by aspartate kinase: DVU_1913.
  4-Phospho-L-aspartate => L-Aspartate 4-semialdehyde. L-Aspartate 4-semialdehyde + Orthophosphate + NADP+ <=> 4-Phospho-L-aspartate + NADPH + H+ (R02291, EC 1.2.1.11). Catalysed by aspartate-semialdehyde dehydrogenase: asd (DVU_3048).
  Links 2-Oxoglutarate + L-Phenylalanine and L-Glutamate + Phenylpyruvate. L-Phenylalanine + 2-Oxoglutarate <=> Phenylpyruvate + L-Glutamate (R00694, EC 2.6.1.1). Catalysed by aspartate aminotransferase: aspB (DVU_3223); aspartate aminotransferase: DVU_0841.
  Links 2-Oxoglutarate + L-Tyrosine and L-Glutamate + 3-(4-Hydroxyphenyl)pyruvate. L-Tyrosine + 2-Oxoglutarate <=> 3-(4-Hydroxyphenyl)pyruvate + L-Glutamate (R00734, EC 2.6.1.1). Catalysed by aspartate aminotransferase: aspB; aspartate aminotransferase: DVU_0841.
  2-Oxoglutarate => Succinyl-CoA. 2 Reduced ferredoxin + Succinyl-CoA + CO2 + 2 H+ <=> 2 Oxidized ferredoxin + 2-Oxoglutarate + CoA (R01197, EC 1.2.7.11, 1.2.7.3). Catalysed by 2-oxoglutarate/2-oxoacid ferredoxin oxidoreductase subunit alpha: porA, DVU_1945, DVU_3349; 2-oxoglutarate/2-oxoacid ferredoxin oxidoreductase subunit beta: porB, DVU_1946, DVU_3348; 2-oxoglutarate ferredoxin oxidoreductase subunit delta: DVU_1944, DVU_3350; 2-oxoglutarate ferredoxin oxidoreductase subunit gamma: DVU_1947, DVU_3347.
  2-Oxoglutarate => Succinyl-CoA. 2-Oxoglutarate + CoA + NAD+ <=> Succinyl-CoA + CO2 + NADH + H+ (R08549, EC 1.2.1.105). Catalysed by dihydrolipoyl dehydrogenase: lpdA.
  2-Oxoadipate => Glutaryl-CoA. 2-Oxoadipate + CoA + NAD+ <=> Glutaryl-CoA + CO2 + NADH + H+ (R01933, EC 1.2.1.-). Catalysed by dihydrolipoyl dehydrogenase: lpdA.
  2-Oxoadipate <=> L-2-Aminoadipate. L-2-Aminoadipate + 2-Oxoglutarate <=> 2-Oxoadipate + L-Glutamate (R01939, EC 2.6.1.39). Catalysed by 2-aminoadipate transaminase: DVU_2364.
  3-Methyl-2-oxobutanoic acid => 2-Methylpropanoyl-CoA. 3-Methyl-2-oxobutanoic acid + CoA + NAD+ <=> 2-Methylpropanoyl-CoA + CO2 + NADH + H+ (R01210, EC 1.2.1.25). Catalysed by dihydrolipoyl dehydrogenase: lpdA.
  2-Oxobutanoate <=> (S)-2-Aminobutanoate. (S)-2-Aminobutanoate + 2-Oxoglutarate <=> 2-Oxobutanoate + L-Glutamate (R10991, EC 2.6.1.42). Catalysed by branched-chain amino acid aminotransferase: DVU_3047, ilvE.
  (S)-3-Methyl-2-oxopentanoic acid => (S)-2-Methylbutanoyl-CoA. (S)-3-Methyl-2-oxopentanoic acid + CoA + NAD+ <=> (S)-2-Methylbutanoyl-CoA + CO2 + NADH + H+ (R03171, EC 1.2.1.25). Catalysed by dihydrolipoyl dehydrogenase: lpdA.
  Oxaloacetate <=> L-Aspartate. L-Aspartate + 2-Oxoglutarate <=> Oxaloacetate + L-Glutamate (R00355, EC 2.6.1.1). Catalysed by aspartate aminotransferase: aspB; aspartate aminotransferase: DVU_0841.
  alpha-Isopropylmalate => (2R,3S)-3-Isopropylmalate. (2R,3S)-3-Isopropylmalate <=> alpha-Isopropylmalate (R10170, EC 4.2.1.33). Catalysed by 3-isopropylmalate/(R)-2-methylmalate dehydratase large subunit: DVU_2982; 3-isopropylmalate/(R)-2-methylmalate dehydratase small subunit: leuD.
  (2R,3S)-3-Isopropylmalate => 4-Methyl-2-oxopentanoate. (2R,3S)-3-Isopropylmalate + NAD+ <=> 4-Methyl-2-oxopentanoate + CO2 + NADH + H+ (R10052, EC 1.1.1.85). Catalysed by 3-isopropylmalate dehydrogenase: leuB.
  4-Methyl-2-oxopentanoate <=> L-Leucine. L-Leucine + 2-Oxoglutarate <=> 4-Methyl-2-oxopentanoate + L-Glutamate (R01090, EC 2.6.1.42). Catalysed by branched-chain amino acid aminotransferase: DVU_3047, ilvE.
  4-Methyl-2-oxopentanoate => 3-Methylbutanoyl-CoA. 4-Methyl-2-oxopentanoate + CoA + NAD+ <=> 3-Methylbutanoyl-CoA + CO2 + NADH + H+ (R01651, EC 1.2.1.25). Catalysed by dihydrolipoyl dehydrogenase: lpdA.
  L-Alanine <=> Pyruvate. L-Alanine + Glyoxylate <=> Pyruvate + Glycine (R00369, EC 2.6.1.44, 2.6.1.-). Catalysed by alanine-glyoxylate transaminase / serine-glyoxylate transaminase / serine-pyruvate transaminase: DVU_3121; 2-aminoadipate transaminase: DVU_2364.
  2-(2'-Methylthio)ethylmalic acid <=> 3-(2'-Methylthio)ethylmalic acid (R08620, EC 4.2.1.170). Catalysed by 3-isopropylmalate/(R)-2-methylmalate dehydratase large subunit: DVU_2982.
  Links 2-Oxo-5-methylthiopentanoic acid and Homomethionine. 2-Oxo-5-methylthiopentanoic acid + L-Amino acid <=> Homomethionine + 2-Oxo acid (R08622, EC 2.6.1.-). Catalysed by branched-chain amino acid aminotransferase: DVU_3047, ilvE.
  2-(3'-Methylthio)propylmalic acid <=> 3-(3'-Methylthio)propylmalic acid (R08624, EC 4.2.1.170). Catalysed by 3-isopropylmalate/(R)-2-methylmalate dehydratase large subunit: DVU_2982.
  Links 2-Oxo-6-methylthiohexanoic acid and Dihomomethionine. 2-Oxo-6-methylthiohexanoic acid + L-Amino acid <=> Dihomomethionine + 2-Oxo acid (R08626, EC 2.6.1.-). Catalysed by branched-chain amino acid aminotransferase: DVU_3047, ilvE.
  2-(4'-Methylthio)butylmalic acid <=> 3-(4'-Methylthio)butylmalic acid (R08628, EC 4.2.1.170). Catalysed by 3-isopropylmalate/(R)-2-methylmalate dehydratase large subunit: DVU_2982.
  2-(5'-Methylthio)pentylmalic acid <=> 3-(5'-Methylthio)pentylmalic acid (R08634, EC 4.2.1.170). Catalysed by 3-isopropylmalate/(R)-2-methylmalate dehydratase large subunit: DVU_2982.
  2-(6'-Methylthio)hexylmalic acid <=> 3-(6'-Methylthio)hexylmalic acid (R08641, EC 4.2.1.170). Catalysed by 3-isopropylmalate/(R)-2-methylmalate dehydratase large subunit: DVU_2982.
  2-(7'-Methylthio)heptylmalic acid <=> 3-(7'-Methylthio)heptylmalic acid (R08645, EC 4.2.1.170). Catalysed by 3-isopropylmalate/(R)-2-methylmalate dehydratase large subunit: DVU_2982.

The pathway described above: 2-Oxocarboxylic acid metabolism - Nitratidesulfovibrio vulgaris Hildenborough
KEGG pathway dvu01210
Class: Pathway map

Modules complete in this genome
  Valine/isoleucine biosynthesis, pyruvate => valine / 2-oxobutanoate => isoleucine (M00019)
  Ornithine biosynthesis, glutamate => ornithine (M00028)
  Citrate cycle, first carbon oxidation, oxaloacetate => 2-oxoglutarate (M00010)
  Leucine biosynthesis, 2-oxoisovalerate => 2-oxoisocaproate (M00432)
  Pyruvate oxidation, pyruvate => acetyl-CoA (M00307)
